AGORA2 Streptococcus mutans 15JP3: Fatty acid oxidation
Organism: Streptococcus mutans 15JP3
10 reactions and 7 genes.

- Acetyl-CoA + ATP + Bicarbonate → ADP + H+ + Malonyl-CoA + phosphate in the cytosol. Acetyl Coenzyme A Carboxylase (EC 6.4.1.2), encoded by SMU20_RS00300. Rhea 11311; KEGG R00742; MetaNetX MNXR95219.
- cis,cis-11,14-eicosadienoyl-CoA + H2O → CoA + Cis,Cis-11,14-Eicosadienoic Acid + H+ in the cytosol. Acylcoa Hydrolase, Cis, Cis-11, 14-Eicosadienoyl Coenzyme A, encoded by SMU20_RS04730 or WP_002265175.1.
- (13Z,16Z)-Docosadi-13,16-enoyl-CoA + H2O ⇌ CoA + 13,16-Docosadienoic acid + 2 H+ in the cytosol. (13Z,16Z)-Docosadi-13,16-enoyl-CoA hydrolase, encoded by SMU20_RS04730 or WP_002265175.1.
- H2O + Octanoyl-ACP (n-C8:0ACP) → acyl carrier protein + H+ + octanoate (n-C8:0) in the cytosol. fatty-acyl-ACP hydrolase (EC 3.1.2.21), encoded by SMU20_RS04730 or WP_002265175.1. MetaNetX MNXR82687.
- acyl carrier protein + Acetyl-CoA ⇌ Acetyl-ACP + CoA in the cytosol. Acetyl Coenzyme A Acp Transacylase (EC 2.3.1.38), encoded by SMU20_RS07425 and SMU20_RS07450. MetaNetX MNXR35617.
- Decanoyl-ACP (n-C10:0ACP) + H2O ⇌ acyl carrier protein + caprate + H+ in the cytosol. fatty-acyl-ACP hydrolase, encoded by WP_002265175.1 or SMU20_RS04730.
- clupanodonyl CoA + H2O → clupanodonic acid + CoA + H+ in the cytosol. Palmitoyl Coenzyme A Hydrolase (EC 3.1.2.2), encoded by WP_002265175.1 or SMU20_RS04730.
- 11Z,14Z,17Z-Eicosatrienoyl Coenzyme A + H2O → 11,14,17-Eicosatrienoic acid + CoA + H+ in the cytosol. Palmitoyl Coenzyme A Hydrolase (EC 3.1.2.2), encoded by SMU20_RS04730 or WP_002265175.1.
- adrenyl coenzyme A + H2O → adrenic acid + CoA + H+ in the cytosol. Palmitoyl Coenzyme A Hydrolase (EC 3.1.2.2), encoded by SMU20_RS04730 or WP_002265175.1.
- O2 + Palmitoyl-CoA (n-C16:0CoA) + All-trans-Retinol → Retinyl Palmitate + CoA + H2O in the cytosol. Palmitoyl-CoA:retinol O-acyltransferase, encoded by WP_002262295.1 or SMU20_RS04635.

Genes: SMU20_RS00300, SMU20_RS07425, SMU20_RS07450, SMU20_RS04730, WP_002265175.1, WP_002262295.1, SMU20_RS04635